One subsystem of KBase model GCF_000025005.1, a genome-scale metabolic model of Thermobaculum terrenum ATCC BAA-798: 17 reactions and 11 genes.
The model file names no subsystems; reactions are grouped by the subsystem or pathway that their identifiers have in BiGG, VMH, KEGG or MetaCyc, so a group may be only a fragment of its pathway.

1. 2-methylpropanoyl-CoA:enzyme N6-(dihydrolipoyl)lysine S-(2-methylpropanoyl)transferase, EC 2.3.1.168
   Dihydrolipoamide + Isobutyryl-CoA ⇌ CoA + S-(2-Methylpropionyl)-dihydrolipoamide  (cytosol)
   Genes: TTER_RS00465

2. rxn07431, EC 1.2.4.4
   Lipoamide + 2-Methyl-1-hydroxypropyl-TPP ⇌ TPP + S-(2-Methylpropionyl)-dihydrolipoamide  (cytosol)
   Genes: TTER_RS00460 and TTER_RS00455

3. rxn07434, EC 1.2.4.4
   TPP + H+ + 3MOP → CO2 + 2-Methyl-1-hydroxybutyl-TPP  (cytosol)
   Genes: TTER_RS00460 and TTER_RS00455

4. rxn07435, EC 1.2.4.4
   Lipoamide + 2-Methyl-1-hydroxybutyl-TPP ⇌ TPP + S-(2-Methylbutanoyl)-dihydrolipoamide-E  (cytosol)
   Genes: TTER_RS00460 and TTER_RS00455

5. rxn07433, EC 1.2.4.4
   Lipoamide + 3-Methyl-1-hydroxybutyl-TPP ⇌ TPP + S-(3-Methylbutanoyl)-dihydrolipoamide-E  (cytosol)
   Genes: TTER_RS00460 and TTER_RS00455

6. rxn07430, EC 1.2.4.4
   TPP + H+ + 3-Methyl-2-oxobutanoate → CO2 + 2-Methyl-1-hydroxypropyl-TPP  (cytosol)
   Genes: TTER_RS00460 and TTER_RS00455

7. rxn07432, EC 1.2.4.4
   TPP + H+ + 4MOP → CO2 + 3-Methyl-1-hydroxybutyl-TPP  (cytosol)
   Genes: TTER_RS00460 and TTER_RS00455

8. 3-methylbutanoyl-CoA:enzyme N6-(dihydrolipoyl)lysine S-(3-methylbutanoyl)transferase, EC 2.3.1.168
   Dihydrolipoamide + Isovaleryl-CoA ⇌ CoA + S-(3-Methylbutanoyl)-dihydrolipoamide-E  (cytosol)
   Genes: TTER_RS00465

9. (S)-2-methylbutanoyl-CoA:enzyme N6-(dihydrolipoyl)lysine S-(2-methylbutanoyl)transferase, EC 2.3.1.168
   Dihydrolipoamide + 2-Methylbutyryl-CoA ⇌ CoA + S-(2-Methylbutanoyl)-dihydrolipoamide-E  (cytosol)
   Genes: TTER_RS00465

10. L-Isoleucine:2-oxoglutarate aminotransferase, EC 2.6.1.42
   2-Oxoglutarate + L-Isoleucine ⇌ L-Glutamate + 3MOP  (cytosol)
   Genes: TTER_RS03935 and TTER_RS08745 and TTER_RS00955

11. L-Valine:2-oxoglutarate aminotransferase, EC 2.6.1.42, 2.6.1.6
   2-Oxoglutarate + L-Valine ⇌ L-Glutamate + 3-Methyl-2-oxobutanoate  (cytosol)
   Genes: TTER_RS03935 and TTER_RS08745 and TTER_RS00955

12. L-Leucine:2-oxoglutarate aminotransferase, EC 2.6.1.42, 2.6.1.6, 2.6.1.67
   2-Oxoglutarate + L-Leucine ⇌ L-Glutamate + 4MOP  (cytosol)
   Genes: TTER_RS03935 and TTER_RS08745 and TTER_RS00955

13. (S)-3-Hydroxyisobutyryl-CoA hydro-lyase, EC 4.2.1.17
   H2O + Methacrylyl-CoA ⇌ (S)-3-Hydroxyisobutyryl-CoA  (cytosol)
   Genes: TTER_RS00025

14. (2S,3S)-3-Hydroxy-2-methylbutanoyl-CoA hydro-liase, EC 4.2.1.17
   2-methyl-3-hydroxy-butyryl-CoA ⇌ H2O + Tiglyl-CoA  (cytosol)
   Genes: TTER_RS00025

15. Methylmalonyl-CoA epimerase, EC 5.1.99.1
   L-methylmalonyl-CoA ⇌ D-methylmalonyl-CoA  (cytosol)
   Genes: TTER_RS08260

16. (R)-Methylmalonyl-CoA CoA-carbonylmutase, EC 5.4.99.2
   L-methylmalonyl-CoA ⇌ Succinyl-CoA  (cytosol)
   Genes: TTER_RS08500 and TTER_RS08255

17. acetyl-CoA:propanoyl-CoA 2-C-acetyltransferase, EC 2.3.1.16, 2.3.1.9
   Acetyl-CoA + Propionyl-CoA ⇌ CoA + 2-Methylacetoacetyl-CoA  (cytosol)
   Genes: TTER_RS01805

Genes: TTER_RS00460, TTER_RS00455, TTER_RS00465, TTER_RS03935, TTER_RS08745, TTER_RS00955, TTER_RS00025, TTER_RS08260, TTER_RS08500, TTER_RS08255, TTER_RS01805

Subsystem: Valine, leucine and isoleucine degradation